Cardiolipin Biosynthesis CL(i-12:0/13:0/i-14:0/16:0) (SMP0670010)

Organism: Rattus norvegicus
Category: Metabolite Pathway / Metabolic
Propagated by homology from SMP0228164

Description:
Cardiolipin (CL) is an important component of the inner mitochondrial membrane where it constitutes about 20% of the total lipid composition. It is essential for the optimal function of numerous enzymes that are involved in mitochondrial energy metabolism (Wikipedia). Cardiolipin biosynthesis occurs mainly in the mitochondria, but there also exists an alternative synthesis route for CDP-diacylglycerol that takes place in the endoplasmic reticulum. This second route may supplement this pathway. All membrane-localized enzymes are coloured dark green in the image. First, dihydroxyacetone phosphate (or glycerone phosphate) from glycolysis is used by the cytosolic enzyme glycerol-3-phosphate dehydrogenase [NAD(+)] to synthesize sn-glycerol 3-phosphate. Second, the mitochondrial outer membrane enzyme glycerol-3-phosphate acyltransferase esterifies an acyl-group to the sn-1 position of sn-glycerol 3-phosphate to form 1-acyl-sn-glycerol 3-phosphate (lysophosphatidic acid or LPA). Third, the enzyme 1-acyl-sn-glycerol-3-phosphate acyltransferase converts LPA into phosphatidic acid (PA or 1,2-diacyl-sn-glycerol 3-phosphate) by esterifying an acyl-group to the sn-2 position of the glycerol backbone. PA is then transferred to the inner mitochondrial membrane to continue cardiolipin synthesis. Fourth, magnesium-dependent phosphatidate cytidylyltransferase catalyzes the conversion of PA into CDP-diacylglycerol. Fifth, CDP-diacylglycerol--glycerol-3-phosphate 3-phosphatidyltransferase synthesizes phosphatidylglycerophosphate (PGP). Sixth, phosphatidylglycerophosphatase and protein-tyrosine phosphatase dephosphorylates PGP to form phosphatidylglycerol (PG). Last, cardiolipin synthase catalyzes the synthesis of cardiolipin by transferring a phosphatidyl group from a second CDP-diacylglycerol to PG. It requires a divalent metal cation cofactor.

References:
PMID 15057822, PMID 22673903, PMID 15489334, PMID 15632090